Carbon fixation in photosynthetic organisms in Companilactobacillus farciminis
Subsystem of Lactobacillus farciminis strain 8-2 (Tjmoutinho/Lactobacillus), a genome-scale metabolic model of Companilactobacillus farciminis. It holds 3 reactions and 3 genes.
The model file names no subsystems; reactions are grouped by the subsystem or pathway that their identifiers have in BiGG, VMH, KEGG or MetaCyc, so a group may be only a fragment of its pathway.

- Sedoheptulose 1,7-bisphosphate <=> Glycerone-phosphate + D-Erythrose4-phosphate in the cytosol. Sedoheptulose 1,7-bisphosphate D-glyceraldehyde-3-phosphate-lyase (EC 4.1.2.-, 4.1.2.13), encoded by 1612_._31_._peg_._2500.
- H2O + Sedoheptulose 1,7-bisphosphate => Phosphate + Sedoheptulose7-phosphate in the cytosol. Sedoheptulose 1,7-bisphosphate 1-phosphohydrolase (EC 3.1.3.11, 3.1.3.37), encoded by 1612_._31_._peg_._1432.
- Phosphate + D-fructose-6-phosphate => H2O + Acetylphosphate + D-Erythrose4-phosphate in the cytosol. D-fructose-6-phosphate D-erythrose-4-phosphate-lyase (adding phosphate; acetyl-phosphate-forming) (EC 4.1.2.22), encoded by 1612_._31_._peg_._1666.

Genes: 1612_._31_._peg_._2500, 1612_._31_._peg_._1432, 1612_._31_._peg_._1666